One subsystem of AGORA2 Bifidobacterium dentium ATCC 27678, a genome-scale metabolic model of Bifidobacterium dentium ATCC 27678, version 2.01: 106 reactions and 7 genes.

reaction | equation | compartment | EC | gene rule | PMID
10-methyl-3-oxo-undecanoyl-ACPNADP+ oxidoreductase | 10-methyl-3-oxo-undecanoyl-ACP + H+ + NADPH <=> 10-methyl-3-hydroxy-undecanoyl-ACP + NADP+ | cytosol | 1.1.1.100 | 6666666.58910.peg.2114 or 6666666.58910.peg.1317 | -
12-methyl-3-oxo-tridecanoyl-ACPNADP+ oxidoreductase | 12-methyl-3-oxo-tridecanoyl-ACP + H+ + NADPH <=> 12-methyl-3-hydroxy-tridecanoyl-ACP + NADP+ | cytosol | 1.1.1.100 | 6666666.58910.peg.2114 or 6666666.58910.peg.1317 | -
14-methyl-3-oxo-pentadecanoyl-ACPNADP+ oxidoreductase | 14-methyl-3-oxo-pentadecanoyl-ACP + H+ + NADPH <=> 14-methyl-3-hydroxy-pentadecanoyl-ACP + NADP+ | cytosol | 1.1.1.100 | 6666666.58910.peg.2114 or 6666666.58910.peg.1317 | -
4-methyl-3-oxo-pentanoyl-ACPNADP+ oxidoreductase | 4-methyl-3-oxo-pentanoyl-ACP + H+ + NADPH <=> 4-methyl-3-hydroxy-pentanoyl-ACP + NADP+ | cytosol | 1.1.1.100 | 6666666.58910.peg.2114 or 6666666.58910.peg.1317 | -
6-methyl-3-oxo-heptanoyl-ACPNADP+ oxidoreductase | 6-methyl-3-oxo-heptanoyl-ACP + H+ + NADPH <=> 6-methyl-3-hydroxy-heptanoyl-ACP + NADP+ | cytosol | 1.1.1.100 | 6666666.58910.peg.2114 or 6666666.58910.peg.1317 | -
8-methyl-3-oxo-nonanoyl-ACPNADP+ oxidoreductase | 8-methyl-3-oxo-nonanoyl-ACP + H+ + NADPH <=> 8-methyl-3-hydroxy-nonanoyl-ACP + NADP+ | cytosol | 1.1.1.100 | 6666666.58910.peg.2114 or 6666666.58910.peg.1317 | -
3-methylbutanoyl-ACPmalonyl-[acyl-carrier-protein] C-acyltransferase (decarboxylating) | 3-methylbutanoyl-ACP,isovaleryl-ACP + H+ + Malonyl-[acyl-carrier protein] => 5-methyl-3-oxo-hexanoyl-ACP + acyl carrier protein + CO2 | cytosol | 2.3.1.41 | - | -
5-methyl-3-oxo-hexanoyl-ACPNADP+ oxidoreductase | 5-methyl-3-oxo-hexanoyl-ACP + H+ + NADPH <=> 5-methyl-3-hydroxy-hexanoyl-ACP + NADP+ | cytosol | 1.1.1.100 | 6666666.58910.peg.2114 or 6666666.58910.peg.1317 | -
5-methyl-3-hydroxy-hexanoyl-ACP hydro-lyase | 5-methyl-3-hydroxy-hexanoyl-ACP => 5-methyl-trans-hex-2-enoyl-ACP + H2O | cytosol | 4.2.1.59 | - | -
5mthex2eACP[c][e]:nad[c]P+ oxidoreductase (A-specific) | 5-methyl-trans-hex-2-enoyl-ACP + H+ + NADPH => 5-methyl-hexanoyl-ACP + NADP+ | cytosol | 1.3.1.10 | - | -
5-methyl-hexanoyl-ACPmalonyl-[acyl-carrier-protein] C-acyltransferase (decarboxylating) | 5-methyl-hexanoyl-ACP + H+ + Malonyl-[acyl-carrier protein] => 7-methyl-3-oxo-octanoyl-ACP + acyl carrier protein + CO2 | cytosol | 2.3.1.41 | - | -
7-methyl-3-oxo-octanoyl-ACPNADP+ oxidoreductase | 7-methyl-3-oxo-octanoyl-ACP + H+ + NADPH <=> 7-methyl-3-hydroxy-octanoyl-ACP + NADP+ | cytosol | 1.1.1.100 | 6666666.58910.peg.2114 or 6666666.58910.peg.1317 | -
7-methyl-3-hydroxy-octanoyl-ACP hydro-lyase | 7-methyl-3-hydroxy-octanoyl-ACP => 7-methyl-trans-oct-2-enoyl-ACP + H2O | cytosol | 4.2.1.59 | - | -
7mtoct2eACP[c][e]:nad[c]P+ oxidoreductase (A-specific) | 7-methyl-trans-oct-2-enoyl-ACP + H+ + NADPH => 7-methyl-octanoyl-ACP + NADP+ | cytosol | 1.3.1.10 | - | -
7-methyl-octanoyl-ACPmalonyl-[acyl-carrier-protein] C-acyltransferase (decarboxylating) | 7-methyl-octanoyl-ACP + H+ + Malonyl-[acyl-carrier protein] => 9-methyl-3-oxo-decanoyl-ACP + acyl carrier protein + CO2 | cytosol | 2.3.1.41 | - | -
9-methyl-3-oxo-decanoyl-ACPNADP+ oxidoreductase | 9-methyl-3-oxo-decanoyl-ACP + H+ + NADPH <=> 9-methyl-3-hydroxy-decanoyl-ACP + NADP+ | cytosol | 1.1.1.100 | 6666666.58910.peg.2114 or 6666666.58910.peg.1317 | -
9-methyl-3-hydroxy-decanoyl-ACP hydro-lyase | 9-methyl-3-hydroxy-decanoyl-ACP => 9-methyl-trans-dec-2-enoyl-ACP + H2O | cytosol | 4.2.1.59 | - | -
9-methyl-trans-dec-2-enoyl-ACPNAD+ oxidoreductase (A-specific) | 9-methyl-trans-dec-2-enoyl-ACP + H+ + NADH => 9-methyl-decanoyl-ACP + NAD+ | cytosol | 1.3.1.9 | - | -
9-methyl-decanoyl-ACPmalonyl-[acyl-carrier-protein] C-acyltransferase (decarboxylating) | 9-methyl-decanoyl-ACP + H+ + Malonyl-[acyl-carrier protein] => 11-methyl-3-oxo-dodecanoyl-ACP + acyl carrier protein + CO2 | cytosol | 2.3.1.41 | - | -
11-methyl-3-oxo-dodecanoyl-ACPNADP+ oxidoreductase | 11-methyl-3-oxo-dodecanoyl-ACP + H+ + NADPH <=> 11-methyl-3-hydroxy-dodecanoyl-ACP + NADP+ | cytosol | 1.1.1.100 | 6666666.58910.peg.2114 or 6666666.58910.peg.1317 | -
11-methyl-3-hydroxy-dodecanoyl-ACP hydro-lyase | 11-methyl-3-hydroxy-dodecanoyl-ACP => 11-methyl-trans-dodec-2-enoyl-ACP + H2O | cytosol | 4.2.1.59 | - | -
11-methyl-trans-dodec-2-enoyl-ACPNAD+ oxidoreductase (A-specific) | 11-methyl-trans-dodec-2-enoyl-ACP + H+ + NADH => 11-methyl-dodecanoyl-ACP + NAD+ | cytosol | 1.3.1.9 | - | -
11-methyl-dodecanoyl-ACPmalonyl-[acyl-carrier-protein] C-acyltransferase (decarboxylating) | 11-methyl-dodecanoyl-ACP + H+ + Malonyl-[acyl-carrier protein] => 13-methyl-3-oxo-tetra-decanoyl-ACP + acyl carrier protein + CO2 | cytosol | 2.3.1.41 | - | -
13-methyl-3-oxo-tetra-decanoyl-ACPNADP+ oxidoreductase | 13-methyl-3-oxo-tetra-decanoyl-ACP + H+ + NADPH <=> 13-methyl-3-hydroxy-tetra-decanoyl-ACP + NADP+ | cytosol | 1.1.1.100 | 6666666.58910.peg.2114 or 6666666.58910.peg.1317 | -
13-methyl-3-hydroxy-tetra-decanoyl-ACP hydro-lyase | 13-methyl-3-hydroxy-tetra-decanoyl-ACP => 13-methyl-trans-tetra-dec-2-enoyl-ACP + H2O | cytosol | 4.2.1.59 | - | -
13-methyl-trans-tetra-dec-2-enoyl-ACPNAD+ oxidoreductase (A-specific) | 13-methyl-trans-tetra-dec-2-enoyl-ACP + H+ + NADH => 13-methyl-tetra-decanoyl-ACP + NAD+ | cytosol | 1.3.1.9 | - | -
13-methyl-tetra-decanoyl-ACPmalonyl-[acyl-carrier-protein] C-acyltransferase (decarboxylating) | 13-methyl-tetra-decanoyl-ACP + H+ + Malonyl-[acyl-carrier protein] => 15-methyl-3-oxo-hexa-decanoyl-ACP + acyl carrier protein + CO2 | cytosol | 2.3.1.41 | - | -
15-methyl-3-oxo-hexa-decanoyl-ACPNADP+ oxidoreductase | 15-methyl-3-oxo-hexa-decanoyl-ACP + H+ + NADPH <=> 15-methyl-3-hydroxy-hexa-decanoyl-ACP + NADP+ | cytosol | 1.1.1.100 | 6666666.58910.peg.2114 or 6666666.58910.peg.1317 | -
15-methyl-3-hydroxy-hexa-decanoyl-ACP hydro-lyase | 15-methyl-3-hydroxy-hexa-decanoyl-ACP => 15-methyl-trans-hexa-dec-2-enoyl-ACP + H2O | cytosol | 4.2.1.59 | - | -
15mtpalm2eACP[c][e]:nad[c]P+ oxidoreductase (A-specific) | 15-methyl-trans-hexa-dec-2-enoyl-ACP + H+ + NADPH => 15-methyl-hexa-decanoyl-ACP + NADP+ | cytosol | 1.3.1.10 | - | -
4-methyl-3-oxo-hexanoyl-ACPmalonyl-[acyl-carrier-protein] C-acyltransferase (decarboxylating) | 2-methylbutanoyl-ACP,2-methylbutyryl-ACP + H+ + Malonyl-[acyl-carrier protein] => 4-methyl-3-oxo-hexanoyl-ACP + acyl carrier protein + CO2 | cytosol | 2.3.1.41 | - | -
4-methyl-3-oxo-hexanoyl-ACPNADP+ oxidoreductase | 4-methyl-3-oxo-hexanoyl-ACP + H+ + NADPH <=> 4-methyl-3-hydroxy-hexanoyl-ACP + NADP+ | cytosol | 1.1.1.100 | 6666666.58910.peg.2114 or 6666666.58910.peg.1317 | -
4-methyl-3-hydroxy-hexanoyl-ACP hydro-lyase | 4-methyl-3-hydroxy-hexanoyl-ACP => 4-methyl-trans-hex-2-enoyl-ACP + H2O | cytosol | 4.2.1.59 | - | -
4-methyl-trans-hex-2-enoyl-ACPNAD+ oxidoreductase (A-specific) | 4-methyl-trans-hex-2-enoyl-ACP + H+ + NADH => 4-methyl-hexanoyl-ACP + NAD+ | cytosol | 1.3.1.9 | - | -
4-methyl-hexanoyl-ACPmalonyl-[acyl-carrier-protein] C-acyltransferase (decarboxylating) | 4-methyl-hexanoyl-ACP + H+ + Malonyl-[acyl-carrier protein] => 6-methyl-3-oxo-octanoyl-ACP + acyl carrier protein + CO2 | cytosol | 2.3.1.41 | - | -
6-methyl-3-oxo-octanoyl-ACPNADP+ oxidoreductase | 6-methyl-3-oxo-octanoyl-ACP + H+ + NADPH <=> 6-methyl-3-hydroxy-octanoyl-ACP + NADP+ | cytosol | 1.1.1.100 | 6666666.58910.peg.2114 or 6666666.58910.peg.1317 | -
6-methyl-3-hydroxy-octanoyl-ACP hydro-lyase | 6-methyl-3-hydroxy-octanoyl-ACP => 6-methyl-trans-oct-2-enoyl-ACP + H2O | cytosol | 4.2.1.59 | - | -
6-methyl-trans-oct-2-enoyl-ACPNAD+ oxidoreductase (A-specific) | 6-methyl-trans-oct-2-enoyl-ACP + H+ + NADH => 6-methyl-octanoyl-ACP + NAD+ | cytosol | 1.3.1.9 | - | -
6-methyl-octanoyl-ACPmalonyl-[acyl-carrier-protein] C-acyltransferase (decarboxylating) | 6-methyl-octanoyl-ACP + H+ + Malonyl-[acyl-carrier protein] => 8-methyl-3-oxo-decanoyl-ACP + acyl carrier protein + CO2 | cytosol | 2.3.1.41 | - | -
8-methyl-3-oxo-decanoyl-ACPNADP+ oxidoreductase | 8-methyl-3-oxo-decanoyl-ACP + H+ + NADPH <=> 8-methyl-3-hydroxy-decanoyl-ACP + NADP+ | cytosol | 1.1.1.100 | 6666666.58910.peg.2114 or 6666666.58910.peg.1317 | -
8-methyl-3-hydroxy-decanoyl-ACP hydro-lyase | 8-methyl-3-hydroxy-decanoyl-ACP => 8-methyl-trans-dec-2-enoyl-ACP + H2O | cytosol | 4.2.1.59 | - | -
8-methyl-trans-dec-2-enoyl-ACPNAD+ oxidoreductase (A-specific) | 8-methyl-trans-dec-2-enoyl-ACP + H+ + NADH => 8-methyl-decanoyl-ACP + NAD+ | cytosol | 1.3.1.9 | - | -
8-methyl-decanoyl-ACPmalonyl-[acyl-carrier-protein] C-acyltransferase (decarboxylating) | 8-methyl-decanoyl-ACP + H+ + Malonyl-[acyl-carrier protein] => 10-methyl-3-oxo-dodecanoyl-ACP + acyl carrier protein + CO2 | cytosol | 2.3.1.41 | - | -
10-methyl-3-oxo-dodecanoyl-ACPNADP+ oxidoreductase | 10-methyl-3-oxo-dodecanoyl-ACP + H+ + NADPH <=> 10-methyl-3-hydroxy-dodecanoyl-ACP + NADP+ | cytosol | 1.1.1.100 | 6666666.58910.peg.2114 or 6666666.58910.peg.1317 | -
10-methyl-3-hydroxy-dodecanoyl-ACP hydro-lyase | 10-methyl-3-hydroxy-dodecanoyl-ACP => 10-methyl-trans-dodec-2-enoyl-ACP + H2O | cytosol | 4.2.1.59 | - | -
10mtddec2eACP[c][e]:nad[c]P+ oxidoreductase (A-specific) | 10-methyl-trans-dodec-2-enoyl-ACP + H+ + NADPH => 10-methyl-dodecanoyl-ACP + NADP+ | cytosol | 1.3.1.10 | - | -
10-methyl-dodecanoyl-ACPmalonyl-[acyl-carrier-protein] C-acyltransferase (decarboxylating) | 10-methyl-dodecanoyl-ACP + H+ + Malonyl-[acyl-carrier protein] => 12-methyl-3-oxo-tetra-decanoyl-ACP + acyl carrier protein + CO2 | cytosol | 2.3.1.41 | - | -
12-methyl-3-oxo-tetra-decanoyl-ACPNADP+ oxidoreductase | 12-methyl-3-oxo-tetra-decanoyl-ACP + H+ + NADPH <=> 12-methyl-3-hydroxy-tetra-decanoyl-ACP + NADP+ | cytosol | 1.1.1.100 | 6666666.58910.peg.2114 or 6666666.58910.peg.1317 | -
12-methyl-3-hydroxy-tetra-decanoyl-ACP hydro-lyase | 12-methyl-3-hydroxy-tetra-decanoyl-ACP => 12-methyl-trans-tetra-dec-2-enoyl-ACP + H2O | cytosol | 4.2.1.59 | - | -
12-methyl-trans-tetra-dec-2-enoyl-ACPNAD+ oxidoreductase (A-specific) | 12-methyl-trans-tetra-dec-2-enoyl-ACP + H+ + NADH => 12-methyl-tetra-decanoyl-ACP + NAD+ | cytosol | 1.3.1.9 | - | -
12-methyl-tetra-decanoyl-ACPmalonyl-[acyl-carrier-protein] C-acyltransferase (decarboxylating) | 12-methyl-tetra-decanoyl-ACP + H+ + Malonyl-[acyl-carrier protein] => 14-methyl-3-oxo-hexa-decanoyl-ACP + acyl carrier protein + CO2 | cytosol | 2.3.1.41 | - | -
14-methyl-3-oxo-hexa-decanoyl-ACPNADP+ oxidoreductase | 14-methyl-3-oxo-hexa-decanoyl-ACP + H+ + NADPH <=> 14-methyl-3-hydroxy-hexa-decanoyl-ACP + NADP+ | cytosol | 1.1.1.100 | 6666666.58910.peg.2114 or 6666666.58910.peg.1317 | -
14-methyl-3-hydroxy-hexa-decanoyl-ACP hydro-lyase | 14-methyl-3-hydroxy-hexa-decanoyl-ACP => 14-methyl-trans-hexa-dec-2-enoyl-ACP + H2O | cytosol | 4.2.1.59 | - | -
14mtpalm2eACP[c][e]:nad[c]P+ oxidoreductase (A-specific) | 14-methyl-trans-hexa-dec-2-enoyl-ACP + H+ + NADPH => 14-methyl-hexa-decanoyl-ACP + NADP+ | cytosol | 1.3.1.10 | - | -
fatty-acid--CoA ligase (tetradecanoate) | ATP + CoA + tetradecanoate (n-C14:0) <=> AMP + Diphosphate + Tetradecanoyl-CoA (n-C14:0CoA) | cytosol | - | 6666666.58910.peg.1072 or 6666666.58910.peg.1756 or 6666666.58910.peg.1911 or 6666666.58910.peg.1761 | -
C160 Fatty Acid Activation | ATP + CoA + Hexadecanoate (n-C16:0) => AMP + Palmitoyl-CoA (n-C16:0CoA) + Diphosphate | cytosol | 6.2.1.3 | 6666666.58910.peg.1072 or 6666666.58910.peg.1756 or 6666666.58910.peg.1911 or 6666666.58910.peg.1761 | -
Fatty-Acid- Coenzyme A Ligase (Hexadecenoate) | ATP + CoA + Hexadecenoate (n-C16:1) <=> AMP + Hexadecenoyl-CoA (n-C16:1CoA) + Diphosphate | cytosol | - | 6666666.58910.peg.1072 or 6666666.58910.peg.1756 or 6666666.58910.peg.1911 or 6666666.58910.peg.1761 | -
C180 Fatty Acid Activation | ATP + CoA + octadecanoate (n-C18:0) => AMP + Diphosphate + Stearoyl-CoA (n-C18:0CoA) | cytosol | 6.2.1.3 | 6666666.58910.peg.1072 or 6666666.58910.peg.1756 or 6666666.58910.peg.1911 or 6666666.58910.peg.1761 | -
C181 Fatty Acid Activation | ATP + CoA + octadecenoate (n-C18:1) => AMP + Octadecenoyl-CoA (n-C18:1CoA) + Diphosphate | cytosol | 6.2.1.3 | 6666666.58910.peg.1072 or 6666666.58910.peg.1756 or 6666666.58910.peg.1911 or 6666666.58910.peg.1761 | -
fatty-acid--CoA ligase (ANTEISO15) | ATP + CoA + Fatty acid (Anteiso-C15:0) <=> fa4coa,Anteiso-C15:0 CoA Anteisopentadecanoyl-CoA + AMP + Diphosphate | cytosol | 6.2.1.3 | 6666666.58910.peg.1072 or 6666666.58910.peg.1756 or 6666666.58910.peg.1911 or 6666666.58910.peg.1761 | -
fatty-acid--CoA ligase (ANTEISO17) | ATP + CoA + Fatty acid (Anteiso-C17:0) <=> fa12coa,Anteiso-C17:0 CoA Anteisoheptadecanoyl-CoA + AMP + Diphosphate | cytosol | 6.2.1.3 | 6666666.58910.peg.1072 or 6666666.58910.peg.1756 or 6666666.58910.peg.1911 or 6666666.58910.peg.1761 | -
fatty-acid--CoA ligase (ISO14) | ATP + CoA + Fatty acid (Iso-C14:0) <=> AMP + fa1coa,Iso-C14:0 CoA Isotetradecanoyl-CoA + Diphosphate | cytosol | 6.2.1.3 | 6666666.58910.peg.1072 or 6666666.58910.peg.1756 or 6666666.58910.peg.1911 or 6666666.58910.peg.1761 | -
fatty-acid--CoA ligase (ISO15) | ATP + CoA + Fatty acid (Iso-C15:0) <=> AMP + fa3coa,Iso-C15:0 CoA Isopentadecanoyl-CoA + Diphosphate | cytosol | 6.2.1.3 | 6666666.58910.peg.1072 or 6666666.58910.peg.1756 or 6666666.58910.peg.1911 or 6666666.58910.peg.1761 | -
fatty-acid--CoA ligase (ISO16) | ATP + CoA + Fatty acid (iso-C16:0) <=> AMP + fa6coa,Iso-C16:0 CoA Isohexadecanoyl-CoA + Diphosphate | cytosol | 6.2.1.3 | 6666666.58910.peg.1072 or 6666666.58910.peg.1756 or 6666666.58910.peg.1911 or 6666666.58910.peg.1761 | -
fatty-acid--CoA ligase (ISO17) | ATP + CoA + Fatty acid (Iso-C17:0) <=> AMP + fa11coa, Iso-C17:0 CoA Isoheptadecanoyl-CoA + Diphosphate | cytosol | 6.2.1.3 | 6666666.58910.peg.1072 or 6666666.58910.peg.1756 or 6666666.58910.peg.1911 or 6666666.58910.peg.1761 | -
3-hydroxyacyl-CoA dehydrogenase (acetoacetyl-CoA) | Acetoacetyl-CoA + H+ + NADH <=> (S)-3-hydroxybutanoyl-CoA(4-) + NAD+ | cytosol | 1.1.1.35 | 6666666.58910.peg.1598 | -
3-hydroxyacyl-CoA dehydrogenase (3-oxohexanoyl-CoA) | 3-Oxohexanoyl-CoA + H+ + NADH <=> (S)-3-Hydroxyhexanoyl-CoA + NAD+ | cytosol | 1.1.1.35 | 6666666.58910.peg.1598 | -
3-hydroxyacyl-CoA dehydrogenase (3-oxooctanoyl-CoA) | 3-Oxooctanoyl-CoA + H+ + NADH <=> (S)-3-Hydroxyoctanoyl-CoA + NAD+ | cytosol | 1.1.1.35 | 6666666.58910.peg.1598 | -
3-hydroxyacyl-CoA dehydrogenase (3-oxodecanoyl-CoA) | 3-Oxodecanoyl-CoA + H+ + NADH <=> (S)-3-Hydroxydecanoyl-CoA + NAD+ | cytosol | 1.1.1.35 | 6666666.58910.peg.1598 | -
3-hydroxyacyl-CoA dehydrogenase (3-oxododecanoyl-CoA) | 3-Oxododecanoyl-CoA + H+ + NADH <=> (S)-3-Hydroxydodecanoyl-CoA + NAD+ | cytosol | 1.1.1.35 | 6666666.58910.peg.1598 | -
3-hydroxyacyl-CoA dehydrogenase (3-oxotetradecanoyl-CoA) | 3-Oxotetradecanoyl-CoA + H+ + NADH <=> (S)-3-Hydroxytetradecanoyl-CoA + NAD+ | cytosol | 1.1.1.35 | 6666666.58910.peg.1598 | -
3-hydroxyacyl-CoA dehydrogenase (3-oxohexadecanoyl-CoA) | 3-oxopalmitoyl-CoA(4-) + H+ + NADH <=> (S)-3-Hydroxyhexadecanoyl-CoA + NAD+ | cytosol | 1.1.1.35 | 6666666.58910.peg.1598 | -
3-hydroxyacyl-CoA dehydrogenase (2-Methylacetoacetyl-CoA) | (2S,3S)-3-hydroxy-2-methylbutanoyl-CoA(4-) + NAD+ <=> 2-methylacetoacetyl-CoA(4-) + H+ + NADH | cytosol | 1.1.1.35 | 6666666.58910.peg.1598 | -
3-hydroxyadipyl-CoA dehydrogenase (NADH) | (3S)-3-Hydroxyadipyl-CoA + NAD+ => H+ + NADH + 3-Oxoadipyl-CoA | cytosol | 1.1.1.35 | 6666666.58910.peg.1598 | -
beta-ketoacyl-ACP synthase | Acetyl-ACP + H+ + Malonyl-[acyl-carrier protein] => acyl carrier protein + Acetoacetyl-ACP + CO2 | cytosol | 2.3.1.41 | - | -
3-oxoacyl-[acyl-carrier-protein] reductase (n-C4:0) | Acetoacetyl-ACP + H+ + NADPH <=> (3R)-3-Hydroxyacyl-[acyl-carrier protein] + NADP+ | cytosol | 1.1.1.100 | 6666666.58910.peg.2114 or 6666666.58910.peg.1317 | -
3-hydroxyacyl-[acyl-carrier-protein] dehydratase (n-C4:0) | (3R)-3-Hydroxyacyl-[acyl-carrier protein] => But-2-enoyl-[acyl-carrier protein] + H2O | cytosol | 4.2.1.59 | - | -
enoyl-[acyl-carrier-protein] reductase (NADH) (n-C4:0) | But-2-enoyl-[acyl-carrier protein] + H+ + NADH => Butyryl-ACP (n-C4:0ACP) + NAD+ | cytosol | 1.3.1.9 | - | -
3-oxoacyl-[acyl-carrier-protein] synthase (n-C6:0) | Butyryl-ACP (n-C4:0ACP) + H+ + Malonyl-[acyl-carrier protein] => 3-Oxohexanoyl-[acyl-carrier protein] + acyl carrier protein + CO2 | cytosol | 2.3.1.41 | - | -
3-oxoacyl-[acyl-carrier-protein] reductase (n-C6:0) | 3-Oxohexanoyl-[acyl-carrier protein] + H+ + NADPH <=> (R)-3-Hydroxyhexanoyl-[acyl-carrier protein] + NADP+ | cytosol | 1.1.1.100 | 6666666.58910.peg.2114 or 6666666.58910.peg.1317 | -
3-hydroxyacyl-[acyl-carrier-protein] dehydratase (n-C6:0) | (R)-3-Hydroxyhexanoyl-[acyl-carrier protein] => H2O + trans-Hex-2-enoyl-[acyl-carrier protein] | cytosol | 4.2.1.59 | - | -
enoyl-[acyl-carrier-protein] reductase (NADH) (n-C6:0) | H+ + NADH + trans-Hex-2-enoyl-[acyl-carrier protein] => Hexanoyl-ACP (n-C6:0ACP) + NAD+ | cytosol | 1.3.1.9 | - | -
3-oxoacyl-[acyl-carrier-protein] synthase (n-C8:0) | H+ + Hexanoyl-ACP (n-C6:0ACP) + Malonyl-[acyl-carrier protein] => 3-Oxooctanoyl-[acyl-carrier protein] + acyl carrier protein + CO2 | cytosol | 2.3.1.41 | - | -
3-oxoacyl-[acyl-carrier-protein] reductase (n-C8:0) | 3-Oxooctanoyl-[acyl-carrier protein] + H+ + NADPH <=> (R)-3-Hydroxyoctanoyl-[acyl-carrier protein] + NADP+ | cytosol | 1.1.1.100 | 6666666.58910.peg.2114 or 6666666.58910.peg.1317 | -
3-hydroxyacyl-[acyl-carrier-protein] dehydratase (n-C8:0) | (R)-3-Hydroxyoctanoyl-[acyl-carrier protein] => H2O + trans-Oct-2-enoyl-[acyl-carrier protein] | cytosol | 4.2.1.59 | - | -
enoyl-[acyl-carrier-protein] reductase (NADH) (n-C8:0) | H+ + NADH + trans-Oct-2-enoyl-[acyl-carrier protein] => NAD+ + Octanoyl-ACP (n-C8:0ACP) | cytosol | 1.3.1.9 | - | -
3-oxoacyl-[acyl-carrier-protein] synthase (n-C10:0) | H+ + Malonyl-[acyl-carrier protein] + Octanoyl-ACP (n-C8:0ACP) => 3-Oxodecanoyl-[acyl-carrier protein] + acyl carrier protein + CO2 | cytosol | 2.3.1.41 | - | -
3-oxoacyl-[acyl-carrier-protein] reductase (n-C10:0) | 3-Oxodecanoyl-[acyl-carrier protein] + H+ + NADPH <=> (R)-3-Hydroxydecanoyl-[acyl-carrier protein] + NADP+ | cytosol | 1.1.1.100 | 6666666.58910.peg.2114 or 6666666.58910.peg.1317 | -
3-hydroxyacyl-[acyl-carrier-protein] dehydratase (n-C10:0) | (R)-3-Hydroxydecanoyl-[acyl-carrier protein] => H2O + trans-Dec-2-enoyl-[acyl-carrier protein] | cytosol | 4.2.1.59 | - | -
enoyl-[acyl-carrier-protein] reductase (NADH) (n-C10:0) | H+ + NADH + trans-Dec-2-enoyl-[acyl-carrier protein] => Decanoyl-ACP (n-C10:0ACP) + NAD+ | cytosol | 1.3.1.9 | - | -
3-oxoacyl-[acyl-carrier-protein] synthase (n-C12:0) | Decanoyl-ACP (n-C10:0ACP) + H+ + Malonyl-[acyl-carrier protein] => 3-Oxododecanoyl-[acyl-carrier protein] + acyl carrier protein + CO2 | cytosol | 2.3.1.41 | - | -
3-oxoacyl-[acyl-carrier-protein] reductase (n-C12:0) | 3-Oxododecanoyl-[acyl-carrier protein] + H+ + NADPH <=> (R)-3-Hydroxydodecanoyl-[acyl-carrier protein] + NADP+ | cytosol | 1.1.1.100 | 6666666.58910.peg.2114 or 6666666.58910.peg.1317 | -
3-hydroxyacyl-[acyl-carrier-protein] dehydratase (n-C12:0) | (R)-3-Hydroxydodecanoyl-[acyl-carrier protein] => H2O + trans-Dodec-2-enoyl-[acyl-carrier protein] | cytosol | 4.2.1.59 | - | -
enoyl-[acyl-carrier-protein] reductase (NADH) (n-C12:0) | H+ + NADH + trans-Dodec-2-enoyl-[acyl-carrier protein] => Dodecanoyl-ACP (n-C12:0ACP) + NAD+ | cytosol | 1.3.1.9 | - | -
3-oxoacyl-[acyl-carrier-protein] synthase (n-C14:0) | Dodecanoyl-ACP (n-C12:0ACP) + H+ + Malonyl-[acyl-carrier protein] => 3-Oxotetradecanoyl-[acyl-carrier protein] + acyl carrier protein + CO2 | cytosol | 2.3.1.41 | - | -
3-oxoacyl-[acyl-carrier-protein] reductase (n-C14:0) | 3-Oxotetradecanoyl-[acyl-carrier protein] + H+ + NADPH <=> (R)-3-Hydroxytetradecanoyl-[acyl-carrier protein] + NADP+ | cytosol | 1.1.1.100 | 6666666.58910.peg.2114 or 6666666.58910.peg.1317 | -
3-hydroxyacyl-[acyl-carrier-protein] dehydratase (n-C14:0) | (R)-3-Hydroxytetradecanoyl-[acyl-carrier protein] => H2O + trans-Tetradec-2-enoyl-[acyl-carrier protein] | cytosol | 4.2.1.59 | - | -
enoyl-[acyl-carrier-protein] reductase (NADH) (n-C14:0) | H+ + NADH + trans-Tetradec-2-enoyl-[acyl-carrier protein] => Myristoyl-ACP (n-C14:0ACP) + NAD+ | cytosol | 1.3.1.9 | - | -
3-oxoacyl-[acyl-carrier-protein] synthase (n-C16:0) | H+ + Malonyl-[acyl-carrier protein] + Myristoyl-ACP (n-C14:0ACP) => 3-Oxohexadecanoyl-[acyl-carrier protein] + acyl carrier protein + CO2 | cytosol | 2.3.1.41 | - | -
3-oxoacyl-[acyl-carrier-protein] reductase (n-C16:0) | 3-Oxohexadecanoyl-[acyl-carrier protein] + H+ + NADPH <=> R-3-hydroxypalmitoyl-[acyl-carrier protein] + NADP+ | cytosol | 1.1.1.100 | 6666666.58910.peg.2114 or 6666666.58910.peg.1317 | -
3-hydroxyacyl-[acyl-carrier-protein] dehydratase (n-C16:0) | R-3-hydroxypalmitoyl-[acyl-carrier protein] => H2O + trans-Hexadec-2-enoyl-[acyl-carrier protein] | cytosol | 4.2.1.59 | - | -
enoyl-[acyl-carrier-protein] reductase (NADH) (n-C16:0) | H+ + NADH + trans-Hexadec-2-enoyl-[acyl-carrier protein] => NAD+ + Palmitoyl-ACP (n-C16:0ACP) | cytosol | 1.3.1.9 | - | -
3-oxoacyl-[acyl-carrier-protein] synthase (n-C18:0) | H+ + Malonyl-[acyl-carrier protein] + Palmitoyl-ACP (n-C16:0ACP) => 3-Oxooctadecanoyl-[acyl-carrier protein] + acyl carrier protein + CO2 | cytosol | 2.3.1.41 | - | -
3-oxoacyl-[acyl-carrier-protein] reductase (n-C18:0) | 3-Oxooctadecanoyl-[acyl-carrier protein] + H+ + NADPH <=> (R)-3-Hydroxyoctadecanoyl-[acyl-carrier protein] + NADP+ | cytosol | 1.1.1.100 | 6666666.58910.peg.2114 or 6666666.58910.peg.1317 | -
3-hydroxyacyl-[acyl-carrier-protein] dehydratase (n-C18:0) | (R)-3-Hydroxyoctadecanoyl-[acyl-carrier protein] => H2O + trans-octadec-2-enoyl-[acyl-carrier protein] | cytosol | 4.2.1.59 | - | -
enoyl-[acyl-carrier-protein] reductase (NADH) (n-C18:0) | H+ + NADH + trans-octadec-2-enoyl-[acyl-carrier protein] => NAD+ + Octadecanoyl-ACP (n-C18:0ACP) | cytosol | 1.3.1.9 | - | -

Subsystem: Fatty acid synthesis